Valine, leucine and isoleucine biosynthesis in Staphylococcus aureus (strain Mu50 / ATCC 700699)
Subsystem of Path2Models BMID000000141501, a genome-scale metabolic model of Staphylococcus aureus (strain Mu50 / ATCC 700699). It holds 24 reactions and 12 genes.
The model assigns no subsystems; reactions are grouped by the KEGG pathway of their KEGG reaction, so a group may be only a fragment of its pathway. Arrows are two-way because the pipeline did not curate directions.

- H2O + citraconate(2-) <-> D-erythro-3-methylmalate(2-) in the intracellular. R03898 (EC 4.2.1.35), encoded by SAV2059 or SAV2060.
- NADH(2-) + CO(2) + 2-oxobutanoate <-> D-erythro-3-methylmalate(2-) + NAD(+) in the intracellular. (2R,3S)-3-methylmalate:NAD+ oxidoreductase (EC 1.1.1.85, 1.1.1.n5), encoded by SAV2058.
- H(+) + NADH(2-) + (2S)-2-isopropyl-3-oxosuccinate(2-) <-> NAD(+) + (2R,3S)-3-isopropylmalate(2-) in the intracellular. 3-Isopropylmalate:NAD+ oxidoreductase (EC 1.1.1.85), encoded by SAV2058.
- (2R,3S)-3-isopropylmalate(2-) <-> 2-isopropylmaleate(2-) + H2O in the intracellular. 3-Isopropylmalate hydro-lyase (EC 4.2.1.33), encoded by SAV2059 or SAV2060.
- (2S)-2-isopropylmalate(2-) <-> 2-isopropylmaleate(2-) + H2O in the intracellular. 2-Isopropylmalate hydro-lyase (EC 4.2.1.33), encoded by SAV2059 or SAV2060.
- H(+) + NADH(2-) + NH4(+) + 4-methyl-2-oxopentanoate <-> L-leucine zwitterion + H2O + NAD(+) in the intracellular. L-leucine:NAD+ oxidoreductase (deaminating) (EC 1.4.1.9), encoded by SAV0554.
- 4-methyl-2-oxopentanoate + L-glutamate <-> L-leucine zwitterion + 2-oxoglutarate in the intracellular. L-Leucine:2-oxoglutarate aminotransferase (EC 2.6.1.42, 2.6.1.6, 2.6.1.67), encoded by SAV0554.
- 3-methyl-2-oxobutanoate + L-glutamate <-> L-valine zwitterion + 2-oxoglutarate in the intracellular. L-Valine:2-oxoglutarate aminotransferase (EC 2.6.1.42, 2.6.1.6), encoded by SAV0554.
- 2-oxoglutarate + L-isoleucine zwitterion <-> (S)-3-methyl-2-oxovalerate + L-glutamate in the intracellular. L-Isoleucine:2-oxoglutarate aminotransferase (EC 2.6.1.42, 2.6.1.67), encoded by SAV0554.
- H2O + (S)-3-methyl-2-oxovalerate <-> (2R,3R)-2,3-dihydroxy-3-methylpentanoate in the intracellular. (R)-2,3-Dihydroxy-3-methylpentanoate hydro-lyase (EC 4.2.1.9), encoded by SAV2053.
- H(+) + (R)-3-hydroxy-3-methyl-2-oxopentanoate + NADPH <-> (2R,3R)-2,3-dihydroxy-3-methylpentanoate + NADP(+) in the intracellular. (R)-2,3-Dihydroxy-3-methylpentanoate:NADP+ oxidoreductase (isomerizing) (EC 1.1.1.86), encoded by SAV2056.
- H(+) + 3-hydroxy-3-methyl-2-oxobutanoate + NADPH <-> NADP(+) + 2,3-dihydroxy-3-methylbutanoate in the intracellular. (R)-2,3-Dihydroxy-3-methylbutanoate:NADP+ oxidoreductase (isomerizing) (EC 1.1.1.86), encoded by SAV2056.
- 2,3-dihydroxy-3-methylbutanoate <-> H2O + 3-methyl-2-oxobutanoate in the intracellular. 2,3-Dihydroxy-3-methylbutanoate hydro-lyase (EC 4.2.1.9), encoded by SAV2053.
- H2O + acetyl-CoA(4-) + 3-methyl-2-oxobutanoate <-> H(+) + CoA + (2S)-2-isopropylmalate(2-) in the intracellular. acetyl-CoA:3-methyl-2-oxobutanoate C-acetyltransferase (thioester-hydrolysing, carboxymethyl-forming) (EC 2.3.3.13, 4.1.3.12), encoded by SAV2057.
- 3-methyl-2-oxobutanoate + L-alanine zwitterion <-> L-valine zwitterion + pyruvate in the intracellular. L-Valine:pyruvate aminotransferase (EC 2.6.1.66), encoded by SAV0554.
- H(+) + 2-oxobutanoate + pyruvate <-> (S)-2-hydroxy-2-ethyl-3-oxobutanoate + CO(2) in the intracellular. pyruvate:2-oxobutanoate acetaldehydetransferase (decarboxylating) (EC 2.2.1.6, 4.1.3.18), encoded by SAV2054 or SAV2055 or SAV2207.
- (S)-2-hydroxy-2-ethyl-3-oxobutanoate <-> (R)-3-hydroxy-3-methyl-2-oxopentanoate in the intracellular. (S)-2-Aceto-2-hydroxybutanoate:NADP+ oxidoreductase (isomerizing) (EC 1.1.1.86, 5.4.99.3), encoded by SAV2056.
- H(+) + 2 pyruvate <-> CO(2) + 2-acetyllactate in the intracellular. pyruvate:pyruvate acetaldehydetransferase (decarboxylating) (EC 2.2.1.6, 4.1.3.18), encoded by SAV2054 or SAV2055 or SAV2207.
- 3-hydroxy-3-methyl-2-oxobutanoate <-> 2-acetyllactate in the intracellular. 2-Acetolactate methylmutase (EC 1.1.1.86, 5.4.99.3), encoded by SAV2056.
- H(+) + (2S)-2-isopropyl-3-oxosuccinate(2-) <-> CO(2) + 4-methyl-2-oxopentanoate in the intracellular. R01652 (EC 1.1.1.85), encoded by SAV2058.
- H(+) + NADH(2-) + NH4(+) + 3-methyl-2-oxobutanoate <-> L-valine zwitterion + H2O + NAD(+) in the intracellular. L-Valine:NAD+ oxidoreductase(deaminating) (EC 1.4.1.23, 1.4.1.9), encoded by SAV0554.
- H2O + L-isoleucine zwitterion + NAD(+) <-> H(+) + NADH(2-) + NH4(+) + (S)-3-methyl-2-oxovalerate in the intracellular. L-Isoleucine:NAD+ oxidoreductase(deaminating) (EC 1.4.1.9), encoded by SAV0554.
- NH4(+) + 2-oxobutanoate <-> L-threonine zwitterion in the intracellular. L-threonine ammonia-lyase (2-oxobutanoate-forming) (EC 4.3.1.19), encoded by SAV1438 or SAV2061.
- H2O + citraconate(2-) <-> D-citramalate(2-) in the intracellular. (R)-2-Methylmalate hydro-lyase (EC 4.2.1.35), encoded by SAV2059 or SAV2060.

Genes: SAV1438, SAV2061, SAV0554, SAV2059, SAV2060, SAV2058, SAV2056, SAV2057, SAV2053, SAV2054, SAV2055, SAV2207